A KEGG organism pathway
Organism: Rickettsia prowazekii Breinl (Prokaryotes > Bacteria > Alphaproteobacteria > Rickettsia)
The steps and any description are KEGG's general ones. This genome's genes are matched to them by orthology.

Reactions:
  Ammonia => L-Glutamine. ATP + L-Glutamate + Ammonia <=> ADP + Orthophosphate + L-Glutamine (R00253, EC 6.3.1.2). Catalysed by glutamine synthetase: H375_1160.
  L-Glutamate <=> Ammonia. L-Glutamate + NAD+ + H2O <=> 2-Oxoglutarate + Ammonia + NADH + H+ (R00243, EC 1.4.1.2). Catalysed by glutamate dehydrogenase: H375_7650.

This pathway is Nitrogen metabolism - Rickettsia prowazekii Breinl.
KEGG pathway rpl00910
Class: Metabolism > Energy metabolism

The biological process of the nitrogen cycle is a complex interplay among different microorganisms catalyzing different reactions, where nitrogen is found in various oxidation states ranging from +5 in nitrate to -3 in ammonia. The core nitrogen cycle involves four reduction pathways and two oxidation pathways. Nitrogen fixation is the process of reducing atmospheric molecular nitrogen to ammonia, a biologically useful reduced form incorporated into amino acids and other vital compounds. The ability of fixing atmospheric nitrogen by the nitrogenase enzyme complex is present in restricted prokaryotes (diazotrophs). The other reduction pathways are assimilatory nitrate reduction and dissimilatory nitrate reduction both for conversion to ammonia, and denitrification. Denitrification is a respiration in which nitrate or nitrite is reduced as a terminal electron acceptor under low oxygen or anoxic conditions, producing gaseous nitrogen compounds (N2, NO and N2O) to the atmosphere. The two oxidation pathways are nitrification and anaerobic ammonium oxidation (anammox). Nitrification is the oxidation of ammonia (NH3) with oxygen into nitrite followed by the oxidation of nitrite into nitrate. The first step is performed by ammonia-oxidizing microorganisms (e.g., Nitrosomonas and Nitrosococcus) and the second step by nitrite-oxidizing microorganisms (e.g., Nitrobacter). Anammox is a biochemical process of oxidizing ammonium (NH4+) into dinitrogen gas (N2) using nitrite as an electron acceptor. It occurs in the anammoxosome, a membrane bound compartment inside the cytoplasm, of anammox bacteria (e.g., Planctomycetes).
